Path2Models BMID000000140480: Pentose phosphate pathway
Organism: Streptococcus suis ST3
25 reactions and 40 genes.
The model assigns no subsystems; reactions are grouped by the KEGG pathway of their KEGG reaction, so a group may be only a fragment of its pathway. Arrows are two-way because the pipeline did not curate directions.

1. D-fructose-1,6-bisphosphate D-glyceraldehyde-3-phosphate-lyase (glycerone-phosphate-forming), EC 4.1.2.13
   D-fructofuranose 1,6-bisphosphate(4-) <-> D-glyceraldehyde 3-phosphate + glycerone phosphate  (intracellular)
   Genes: SSUST3_0347 or MetaCyc_GHXD_369_MONOMER

2. 2-dehydro-3-deoxy-D-gluconate-6-phosphate D-glyceraldehyde-3-phosphate-lyase, EC 4.1.2.-, 4.1.2.14
   pyruvate + D-glyceraldehyde 3-phosphate <-> 2-dehydro-3-deoxy-6-phosphonato-D-gluconate(3-)  (intracellular)
   Genes: SSUST3_1181 or SSUST3_1233 or MetaCyc_GHXD_1203_MONOMER or MetaCyc_GHXD_1255_MONOMER

3. ATP:2-dehydro-3-deoxy-D-gluconate 6-phosphotransferase, EC 2.7.1.45
   H(+) + 2-dehydro-3-deoxy-6-phosphonato-D-gluconate(3-) + ADP <-> ATP + 2-dehydro-3-deoxy-D-gluconate  (intracellular)
   Genes: SSUST3_1184 or SSUST3_1234 or MetaCyc_GHXD_1206_MONOMER

4. 6-Phospho-D-gluconate hydro-lyase(2-dehydro-3-deoxy-6-phospho-D-gluconate-forming), EC 4.2.1.12
   H2O + 2-dehydro-3-deoxy-6-phosphonato-D-gluconate(3-) <-> 6-phosphonatooxy-D-gluconate  (intracellular)
   Genes: MetaCyc_GHXD_1760_MONOMER

5. 6-phospho-D-gluconate:NADP+ 2-oxidoreductase (decarboxylating), EC 1.1.1.-, 1.1.1.44
   CO(2) + D-ribulose 5-phosphate(2-) + NADPH <-> 6-phosphonatooxy-D-gluconate + NADP(+)  (intracellular)
   Genes: SSUST3_1575 or MetaCyc_GHXD_1595_MONOMER

6. 6-Phospho-D-glucono-1,5-lactone lactonohydrolase, EC 3.1.1.31
   H2O + 6-O-phosphono-D-glucono-1,5-lactone <-> H(+) + 6-phosphonatooxy-D-gluconate  (intracellular)
   Genes: SSUST3_1356 or MetaCyc_GHXD_1225_MONOMER

7. ATP:D-Gluconate 6-phosphotransferase, EC 2.7.1.12
   H(+) + 6-phosphonatooxy-D-gluconate + ADP <-> ATP + D-gluconate  (intracellular)

8. D-glucose-6-phosphate:NADP+ 1-oxidoreductase, EC 1.1.1.49
   H(+) + 6-O-phosphono-D-glucono-1,5-lactone + NADPH <-> NADP(+) + beta-D-glucose 6-phosphate(2-)  (intracellular)
   Genes: SSUST3_1203 or MetaCyc_GHXD_1225_MONOMER

9. alpha-D-Glucose 6-phosphate ketol-isomerase, EC 5.1.3.15, 5.3.1.9
   alpha-D-glucose 6-phosphate(2-) <-> beta-D-glucose 6-phosphate(2-)  (intracellular)
   Genes: SSUST3_1895

10. D-glyceraldehyde 3-phosphate:NADP+ oxidoreductase, EC 1.2.1.9
   H2O + NADP(+) + D-glyceraldehyde 3-phosphate <-> 2 H(+) + 3-phospho-D-glycerate + NADPH  (intracellular)
   Genes: MetaCyc_GHXD_190_MONOMER

11. 2-deoxy-D-ribose-5-phosphate acetaldehyde-lyase (D-glyceraldehyde-3-phosphate-forming), EC 4.1.2.4
   D-glyceraldehyde 3-phosphate + acetaldehyde <-> 2-deoxy-D-ribofuranose 5-phosphate(2-)  (intracellular)
   Genes: SSUST3_1115 or MetaCyc_GHXD_1139_MONOMER

12. 2-deoxy-D-ribose 1-phosphate 1,5-phosphomutase, EC 5.4.2.7
   2-deoxy-alpha-D-ribose 1-phosphate(2-) <-> 2-deoxy-D-ribofuranose 5-phosphate(2-)  (intracellular)
   Genes: SSUST3_1312 or MetaCyc_GHXD_1335_MONOMER

13. Sedoheptulose-7-phosphate:D-glyceraldehyde-3-phosphate glycolaldehyde transferase, EC 2.2.1.1
   sedoheptulose 7-phosphate(2-) + D-glyceraldehyde 3-phosphate <-> D-xylulose 5-phosphate(2-) + D-ribose 5-phosphate  (intracellular)
   Genes: SSUST3_0193 or SSUST3_0194 or SSUST3_1898 or MetaCyc_GHXD_1917_MONOMER

14. ATP:D-ribose-5-phosphate diphosphotransferase, EC 2.7.6.1
   H(+) + AMP + 5-phosphoribosyl diphosphate <-> ATP + D-ribose 5-phosphate  (intracellular)
   Genes: SSUST3_0024 or SSUST3_1092 or MetaCyc_GHXD_40_MONOMER or MetaCyc_GHXD_1117_MONOMER

15. D-Ribose 1,5-phosphomutase, EC 5.4.2.2, 5.4.2.7
   alpha-D-ribose 1-phosphate(2-) <-> D-ribose 5-phosphate  (intracellular)
   Genes: SSUST3_1312 or SSUST3_0849 or MetaCyc_GHXD_1335_MONOMER

16. D-ribose-5-phosphate aldose-ketose-isomerase, EC 5.3.1.20, 5.3.1.6
   D-ribulose 5-phosphate(2-) <-> D-ribose 5-phosphate  (intracellular)
   Genes: SSUST3_1313 or MetaCyc_GHXD_1336_MONOMER

17. D-Ribulose-5-phosphate 3-epimerase, EC 5.1.3.1
   D-xylulose 5-phosphate(2-) <-> D-ribulose 5-phosphate(2-)  (intracellular)
   Genes: SSUST3_1851 or MetaCyc_GHXD_1869_MONOMER

18. D-Fructose 6-phosphate:D-glyceraldehyde-3-phosphate glycolaldehyde transferase, EC 2.2.1.1
   D-xylulose 5-phosphate(2-) + D-erythrose 4-phosphate(2-) <-> D-glyceraldehyde 3-phosphate + beta-D-fructofuranose 6-phosphate(2-)  (intracellular)
   Genes: SSUST3_0193 or SSUST3_0194 or SSUST3_1898 or MetaCyc_GHXD_1917_MONOMER

19. D-Xylulose 5-phosphate D-glyceraldehyde-3-phosphate-lyase (adding phosphate; acetyl-phosphate-forming), EC 4.1.2.22, 4.1.2.9
   H2O + acetyl phosphate(2-) + D-glyceraldehyde 3-phosphate <-> D-xylulose 5-phosphate(2-) + phosphate  (intracellular)

20. sedoheptulose-7-phosphate:D-glyceraldehyde-3-phosphate glyceronetransferase, EC 2.2.1.2
   D-erythrose 4-phosphate(2-) + beta-D-fructofuranose 6-phosphate(2-) <-> sedoheptulose 7-phosphate(2-) + D-glyceraldehyde 3-phosphate  (intracellular)
   Genes: MetaCyc_GHXD_899_MONOMER

21. ATP:D-fructose-6-phosphate 1-phosphotransferase, EC 2.7.1.11
   H(+) + D-fructofuranose 1,6-bisphosphate(4-) + ADP <-> ATP + beta-D-fructofuranose 6-phosphate(2-)  (intracellular)
   Genes: SSUST3_1282 or MetaCyc_GHXD_1304_MONOMER

22. alpha-D-Glucose 6-phosphate ketol-isomerase, EC 5.3.1.9
   beta-D-fructofuranose 6-phosphate(2-) <-> alpha-D-glucose 6-phosphate(2-)  (intracellular)
   Genes: SSUST3_1895 or MetaCyc_GHXD_1914_MONOMER

23. D-Fructose-1,6-bisphosphate 1-phosphohydrolase, EC 3.1.3.11
   H2O + D-fructofuranose 1,6-bisphosphate(4-) <-> beta-D-fructofuranose 6-phosphate(2-) + phosphate  (intracellular)
   Genes: SSUST3_1282 or MetaCyc_GHXD_1170_MONOMER

24. ADP:D-fructose-6-phosphate 1-phosphotransferase, EC 2.7.1.146
   H(+) + AMP + D-fructofuranose 1,6-bisphosphate(4-) <-> ADP + beta-D-fructofuranose 6-phosphate(2-)  (intracellular)
   Genes: SSUST3_1282

25. ATP:(R)-glycerate 2-phosphotransferase, EC 2.7.1.165, 2.7.1.31
   H(+) + 2-phospho-D-glycerate + ADP <-> D-glycerate + ATP  (intracellular)
   Genes: MetaCyc_GHXD_1388_MONOMER

Genes: SSUST3_0347, MetaCyc_GHXD_369_MONOMER, SSUST3_1282, MetaCyc_GHXD_1304_MONOMER, SSUST3_1895, MetaCyc_GHXD_1914_MONOMER, SSUST3_1181, SSUST3_1233, MetaCyc_GHXD_1203_MONOMER, MetaCyc_GHXD_1255_MONOMER, SSUST3_1312, MetaCyc_GHXD_1335_MONOMER, SSUST3_1115, MetaCyc_GHXD_1139_MONOMER, SSUST3_0024, SSUST3_1092, MetaCyc_GHXD_40_MONOMER, MetaCyc_GHXD_1117_MONOMER, SSUST3_0849, SSUST3_0193, SSUST3_0194, SSUST3_1898, MetaCyc_GHXD_1917_MONOMER, SSUST3_1313, MetaCyc_GHXD_1336_MONOMER, SSUST3_1851, MetaCyc_GHXD_1869_MONOMER, SSUST3_1575, MetaCyc_GHXD_1595_MONOMER, SSUST3_1356, MetaCyc_GHXD_1225_MONOMER, SSUST3_1203, SSUST3_1184, SSUST3_1234, MetaCyc_GHXD_1206_MONOMER, MetaCyc_GHXD_1170_MONOMER, MetaCyc_GHXD_899_MONOMER, MetaCyc_GHXD_1760_MONOMER, MetaCyc_GHXD_190_MONOMER, MetaCyc_GHXD_1388_MONOMER